# Lysine degradation - Bacillus cereus ATCC 10987
KEGG pathway bca00310
Organism: Bacillus cereus ATCC 10987 (Prokaryotes > Bacteria > Bacilli > Bacillus)
The steps and any description are KEGG's general ones. This genome's genes are matched to them by orthology.
Class: Metabolism > Amino acid metabolism

[Reactions]
- 5-Aminopentanoate <=> 5-Oxopentanoate. 5-Aminopentanoate + 2-Oxoglutarate <=> 5-Oxopentanoate + L-Glutamate (R02274, EC 2.6.1.48). Catalysed by 4-aminobutyrate aminotransferase / (S)-3-amino-2-methylpropionate transaminase / 5-aminovalerate transaminase: gabT (BCE_0354).
- 5-Oxopentanoate <=> Glutarate. 5-Oxopentanoate + NAD+ + H2O <=> Glutarate + NADH + H+ (R02401, EC 1.2.1.20). Catalysed by succinate-semialdehyde dehydrogenase / glutarate-semialdehyde dehydrogenase: gabD (BCE_0356).
- Acetoacetyl-CoA => Acetyl-CoA. 2 Acetyl-CoA <=> CoA + Acetoacetyl-CoA (R00238, EC 2.3.1.9). Catalysed by acetyl-CoA C-acetyltransferase: BCE_4076, BCE_3646, BCE_5475.
- L-Lysine <=> D-Lysine (R00460, EC 5.1.1.10). Catalysed by amino-acid racemase: BCE_4895, BCE_2253.
- [Dihydrolipoyllysine-residue succinyltransferase] S-glutaryldihydrolipoyllysine => Glutaryl-CoA. Glutaryl-CoA + Enzyme N6-(dihydrolipoyl)lysine <=> CoA + [Dihydrolipoyllysine-residue succinyltransferase] S-glutaryldihydrolipoyllysine (R02571, EC 2.3.1.61). Catalysed by 2-oxoglutarate dehydrogenase E2 component (dihydrolipoamide succinyltransferase): odhB (BCE_1379).
- Enzyme N6-(dihydrolipoyl)lysine => Enzyme N6-(lipoyl)lysine. Enzyme N6-(dihydrolipoyl)lysine + NAD+ <=> Enzyme N6-(lipoyl)lysine + NADH + H+ (R07618, EC 1.8.1.4). Catalysed by dihydrolipoyl dehydrogenase: acoL (BCE_2801), pdhD (BCE_4018), bfmbC (BCE_4235).
- L-Lysine <=> (3S)-3,6-Diaminohexanoate (R00461, EC 5.4.3.2). Catalysed by lysine 2,3-aminomutase: kamA (BCE_2334).
- Acetoacetate + Butanoyl-CoA => Acetoacetyl-CoA. Butanoyl-CoA + Acetoacetate <=> Butanoic acid + Acetoacetyl-CoA (R01365, EC 2.8.3.9). Catalysed by acetate CoA/acetoacetate CoA-transferase alpha subunit: atoD (BCE_2329).
- D-Lysine <=> 6-Amino-2-oxohexanoate. D-Lysine + 2-Oxo acid <=> 6-Amino-2-oxohexanoate + D-Amino acid (R02851, EC 2.6.1.21). Catalysed by D-alanine transaminase: dat (BCE_2285), dat (BCE_5351).
- 4-Trimethylammoniobutanal => 4-Trimethylammoniobutanoate. 4-Trimethylammoniobutanal + NAD+ + H2O <=> 4-Trimethylammoniobutanoate + NADH + H+ (R03283, EC 1.2.1.3). Catalysed by aldehyde dehydrogenase (NAD+): ywdH (BCE_1397), aldA (BCE_2860), dhaS (BCE_3569).
